One subsystem of AGORA2 Acinetobacter baumannii AB 909 01 7, a genome-scale metabolic model of Acinetobacter baumannii AB 909 01 7, version 2.01: 13 reactions and 16 genes.

reaction | equation | compartment | EC | gene rule | PMID
4-amino-5-hydroxymethyl-2-methylpyrimidine synthetase | 5-amino-1-(5-phospho-D-ribosyl)imidazole + H2O => 4-Amino-5-hydroxymethyl-2-methylpyrimidine + glycolaldehyde + 0.5 O2 + phosphate | cytosol | - | B765_RS0104995 | -
hydroxymethylpyrimidine kinase (ATP) | 4-Amino-5-hydroxymethyl-2-methylpyrimidine + ATP => 4-Amino-2-methyl-5-phosphomethylpyrimidine + ADP + H+ | cytosol | 2.7.1.49 | B765_RS0113435 | -
phosphomethylpyrimidine kinase | 4-Amino-2-methyl-5-phosphomethylpyrimidine + ATP => 2-Methyl-4-amino-5-hydroxymethylpyrimidine diphosphate + ADP | cytosol | 2.7.4.7 | 1221269.3.2623_18.peg | -
thiamine-phosphate diphosphorylase | 2-Methyl-4-amino-5-hydroxymethylpyrimidine diphosphate + 4-Methyl-5-(2-phosphoethyl)-thiazole + H+ => Diphosphate + Thiamin monophosphate | cytosol | 2.5.1.3 | B765_RS0111075 | -
thiamine-phosphate kinase | ATP + Thiamin monophosphate => ADP + Thiamine diphosphate | cytosol | 2.7.4.16 | B765_RS0117160 | -
Thiamine-phosphate diphosphorylase | 2-Methyl-4-amino-5-hydroxymethylpyrimidine diphosphate + 4-Methyl-5-[2-(phosphonooxy)ethyl]-1,3-thiazole-2-carboxylate + 2 H+ <=> CO2 + Diphosphate + Thiamin monophosphate | cytosol | - | 1221269.3.2173_5.peg | -
4-amino-2-methyl-5-phosphomethylpyrimidine synthetase | 5-amino-1-(5-phospho-D-ribosyl)imidazole + H2O + NAD+ => 4-Amino-2-methyl-5-phosphomethylpyrimidine + 2 Formate + 3 H+ + NADH | cytosol | - | - | -
4-amino-2-methyl-5-phosphomethylpyrimidine synthetase | 5-amino-1-(5-phospho-D-ribosyl)imidazole + S-Adenosyl-L-methionine => 4-Amino-2-methyl-5-phosphomethylpyrimidine + carbon monoxide + 5-Deoxyadenosine + Formate + 2 H+ + L-methionine | cytosol | - | 1221269.3.977_16.peg | -
Glycine oxidase | Glycine + O2 => Hydrogen peroxide + Iminoglycine | cytosol | 1.4.3.19 | 1221269.3.1187.peg | -
Thiazole synthase | 1-deoxy-D-xylulose 5-phosphate + Iminoglycine + Thiocarboxy-[ThiS protein] <=> 2-[(2R,5Z)-2-Carboxy-4-methylthiazol-5(2H)-ylidene]ethyl phosphate + 2 H2O + H+ + [ThiS protein] | cytosol | - | 1221269.3.1416.peg | -
Glycine oxidase | Glycine + H2O + O2 => glyoxylate + Hydrogen peroxide + Ammonium | cytosol | 1.4.3.19, 1.4.3.3 | B765_RS0106060 | -
hydroxyethylthiazole kinase | 4-Methyl-5-(2-hydroxyethyl)-thiazole + ATP => 4-Methyl-5-(2-phosphoethyl)-thiazole + ADP + H+ | cytosol | 2.7.1.50 | B765_RS0111235 | -
thiazole phosphate synthesis | ATP + L-cysteine + 1-deoxy-D-xylulose 5-phosphate + L-tyrosine => 4-Hydroxy-benzyl alcohol + 4-Methyl-5-(2-phosphoethyl)-thiazole + L-alanine + AMP + CO2 + H2O + H+ + Diphosphate | cytosol | - | unknown genes and B765_RS0116830 and B765_RS0107225 and (B765_RS0104795 or B765_RS0113020) and B765_RS0107220 | -

Subsystem: Thiamine metabolism